Alanine and aspartate metabolism in Vibrio parahaemolyticus 10329
Subsystem of AGORA2 Vibrio parahaemolyticus 10329, a genome-scale metabolic model of Vibrio parahaemolyticus 10329, version 2.01. It holds 10 reactions and 11 genes.

1. Alanine glyoxylate aminotransferase (irreversible), EC 2.6.1.44
   L-alanine + glyoxylate -> Glycine + Pyruvate  (cytosol)
   Genes: LG43_RS13005 and LG43_RS13005
   MetaNetX MNXR574

2. Alanine Racemase, EC 5.1.1.1
   L-alanine <-> D-alanine  (cytosol)
   Genes: LG43_RS10300
   Rhea 20252; KEGG R00401; MetaNetX MNXR95693

3. D-alanine--D-alanine ligase (EC 6.3.2.4)
   2 D-alanine + ATP -> ADP + D-Alanyl-D-alanine + H+ + phosphate  (cytosol)
   MetaNetX MNXR614

4. D-Amino acid dehydrogenase, EC 1.4.99.1
   D-alanine + FAD + H2O -> FADH2 + Ammonium + Pyruvate  (cytosol)
   Genes: LG43_RS08930
   MetaNetX MNXR82105

5. Argininosuccinate Lyase, EC 4.3.2.1
   N(omega)-(L-Arginino)succinate <-> L-arginine + Fumarate  (cytosol)
   Genes: LG43_RS10195
   Rhea 24023; KEGG R01086; MetaNetX MNXR95948

6. Argininosuccinate Synthase, EC 6.3.4.5
   L-aspartate + ATP + L-citrulline -> AMP + N(omega)-(L-Arginino)succinate + H+ + Diphosphate  (cytosol)
   Genes: LG43_RS10190
   Rhea 10935; KEGG R01954; MetaNetX MNXR95949

7. Asparagine Synthase (Glutamine-Hydrolysing), EC 6.3.5.4
   L-aspartate + ATP + L-glutamine + H2O -> AMP + L-asparagine + L-glutamate + H+ + Diphosphate  (cytosol)
   Genes: LG43_RS07930
   Rhea 12231; KEGG R00578; MetaNetX MNXR96059

8. L-Asparagine Amidohydrolase / Cyanoamino Acid Metabolism / Nitrogen Metabolism Ec:3.5.1.1 Ec:3.5.1.38
   L-asparagine + H2O -> L-aspartate + Ammonium  (cytosol)
   Genes: LG43_RS16020
   MetaNetX MNXR81754

9. L-aspartase, EC 4.3.1.1
   L-aspartate -> Fumarate + Ammonium  (cytosol)
   Genes: LG43_RS09630
   Rhea 16604; KEGG R00490; MetaNetX MNXR96099

10. Aspartate Transaminase, EC 2.6.1.1
   2-Oxoglutarate + L-aspartate <-> L-glutamate + Oxaloacetate  (cytosol)
   Genes: LG43_RS03655 or LG43_RS18475 or LG43_RS07440
   Rhea 21827; KEGG R00355; MetaNetX MNXR96079

Genes: LG43_RS13005, LG43_RS10300, LG43_RS10195, LG43_RS10190, LG43_RS07930, LG43_RS09630, LG43_RS03655, LG43_RS18475, LG43_RS07440, LG43_RS08930, LG43_RS16020